Arginine and proline metabolism in Escherichia coli 95 1288
Subsystem of AGORA2 Escherichia coli 95 1288, a genome-scale metabolic model of Escherichia coli 95 1288, version 2.01. It holds 44 reactions and 63 genes.

- 1-Pyrroline-4-hydroxy-2-carboxylate + Water + proton <-> 2,5-Dioxopentanoate + Ammonium in the cytosol. 1-Pyrroline-4-hydroxy-2-carboxylate aminohydrolase (decyclizing) (EC 3.5.4.22), encoded by BE14_RS22050.
- 5-Deoxyadenosine + Water -> 5-deoxyribose + Adenine in the cytosol. 5-deoxyadenosine nuclosidase, no gene assigned.
- trans-Aconitate + S-Adenosyl-L-methionine -> E-3-carboxy-2-pentenedioate 6-methyl ester + S-Adenosyl-L-homocysteine in the cytosol. Trans-aconitate methyltransferase (EC 2.1.1.144), encoded by BE14_RS15315 or WP_001286577.1.
- S-Adenosyl-L-methionine + [Myeline basic protein] L-arginine <-> S-Adenosyl-L-homocysteine + proton + [Myeline basic protein] N(omega)-methyl-L-arginine in the cytosol. S-Adenosyl-L-methionine:[myelin-basic-protein]-arginine N-omega methyltransferase, encoded by WP_000096047.1.
- N(2)-acetyl-L-ornithine + 2-Oxoglutarate <-> 2-acetamido-5-oxopentanoate + L-glutamate in the cytosol. acetylornithine transaminase (EC 2.6.1.11), encoded by 1005407.3.4409_7.peg.
- ATP + L-glutamate -> ADP + L-Glutamate 5-phosphate in the cytosol. glutamate 5-kinase (EC 2.7.2.11), encoded by 1005407.3.236.peg.
- L-Glutamate 5-phosphate + proton + Nicotinamide adenine dinucleotide phosphate - reduced <-> L-Glutamate 5-semialdehyde + Nicotinamide adenine dinucleotide phosphate + hydrogenphosphate in the cytosol. Glutamate-5-semialdehyde dehydrogenase, reversible (EC 1.2.1.41), encoded by BE14_RS22960.
- N(2)-acetyl-L-ornithine + L-glutamate <-> N-acetyl-L-glutamate(2-) + Ornithine in the cytosol. ornithine transacetylase (EC 2.3.1.35), encoded by 1005407.3.4408.peg.
- N-acetyl-L-glutamate(2-) + ATP -> N-acetyl-L-gamma-glutamyl phosphate(3-) + ADP in the cytosol. acetylglutamate kinase (EC 2.7.2.8), encoded by (WP_001295507.1 or BE14_RS02920) or (WP_001295507.1 or BE14_RS02920).
- 4-Aminobutanoate + L-arginine <-> 4-Guanidinobutanoate + Ornithine in the cytosol. L-Arginine:glycine amidinotransferase, encoded by BE14_RS10225 or BE14_RS02975 or BE14_RS20080 or BE14_RS00620.
- 4-Guanidinobutanoate + Water <-> 4-Aminobutanoate + Urea in the cytosol. 4-Guanidinobutanoate amidinohydrolase, encoded by BE14_RS22425 or WP_001301830.1.
- S-Adenosyl-L-methionine + proton -> S-Adenosylmethioninamine + Carbon dioxide in the cytosol. Adenosylmethionine Decarboxylase (EC 4.1.1.50), encoded by BE14_RS23645.
- Allophanate + Water + 3 proton -> 2 Carbon dioxide + 2 Ammonium in the cytosol. allophanate hydrolase (EC 3.5.1.54), encoded by BE14_RS20685 and BE14_RS20680.
- 4-Guanidinobutanamide + Water -> 4-Guanidinobutanoate + Ammonium in the cytosol. amidase (EC 3.5.1.4), encoded by BE14_RS23080.
- Water + 2-Phenylacetamide -> Ammonium + phenylacetate in the cytosol. amidase (EC 3.5.1.4), encoded by BE14_RS23080.
- Acetamide + Water -> Acetate + Ammonium in the cytosol. amidase (EC 3.5.1.4), encoded by BE14_RS23080.
- Acrylamide + Water -> acrylate + Ammonium in the cytosol. amidase (EC 3.5.1.4), encoded by BE14_RS23080.
- L-arginine + proton -> agmatinium(2+) + Carbon dioxide in the cytosol. arginine decarboxylase (EC 4.1.1.19), encoded by BE14_RS01935 or BE14_RS07995 or (WP_001295380.1 or WP_000978640.1).
- agmatinium(2+) + Water -> Putrescine + Urea in the cytosol. agmatinase (EC 3.5.3.11), encoded by WP_000105566.1 or BE14_RS08005.
- Putrescine + Spermidine <-> trimethylenediaminium + Homospermidine in the cytosol. Spermidine:putrescine 4-aminobutyltransferase, encoded by WP_001301705.1 or BE14_RS03015.
- 2 Putrescine <-> Homospermidine + Ammonium in the cytosol. Putrescine:putrescine 4-aminobutyltransferase (ammonia-forming), encoded by BE14_RS03015 or WP_001301705.1.
- 2-Oxoglutarate + Putrescine -> 4-Aminobutanal + L-glutamate in the cytosol. Putrescine Transaminase (EC 2.6.1.29), encoded by WP_001303670.1 or BE14_RS07350.
- L-arginine <-> D-arginine in the cytosol. Arginine racemase, encoded by BE14_RS10745 or BE14_RS03495.
- L-arginine + Succinyl-CoA -> Coenzyme A + proton + N2-Succinyl-L-arginine in the cytosol. Arginine succinyltransferase (EC 2.3.1.109), encoded by BE14_RS14065 or WP_000989419.1.
- 2 Water + 2 proton + N2-Succinyl-L-arginine -> Carbon dioxide + 2 Ammonium + N2-Succinyl-L-ornithine in the cytosol. Succinylarginine dihydrolase (EC 2.6.1.69), encoded by BE14_RS14075 or WP_000995025.1.
- 2-Oxoglutarate + N2-Succinyl-L-ornithine -> L-glutamate + N2-Succinyl-L-glutamate 5-semialdehyde in the cytosol. Succinylornithine transaminase (EC 2.6.1.81), encoded by BE14_RS14060.
- Water + Nicotinamide adenine dinucleotide + N2-Succinyl-L-glutamate 5-semialdehyde -> 2 proton + Nicotinamide adenine dinucleotide - reduced + N2-Succinyl-L-glutamate in the cytosol. Succinylglutamic semialdehyde dehydrogenase (EC 1.2.1.71), encoded by BE14_RS14070.
- Water + N2-Succinyl-L-glutamate -> L-glutamate + Succinate in the cytosol. Succinylglutamate desuccinylase (EC 3.5.1.96), encoded by (BE14_RS14080 or WP_000368529.1) or (WP_000368529.1 or BE14_RS14080).
- ATP + Carbon dioxide + Ammonium -> ADP + Carbamoyl phosphate + 2 proton in the cytosol. Carbamate kinase, encoded by BE14_RS22515 or WP_000038002.1 or BE14_RS21465 or WP_000855395.1 or WP_000661633.1.
- N(2)-acetyl-L-ornithine + Carbamoyl phosphate -> N-Acetyl-L-citrulline + hydrogenphosphate in the cytosol. N-acetylornithine carbamoyltransferase (EC 2.1.3.9), encoded by BE14_RS10220 or WP_000087269.1 or BE14_RS08015 or WP_000098609.1.
- creatinine + Water + proton <-> N-Methylhydantoin + Ammonium in the cytosol. Creatinine iminohydrolase, encoded by BE14_RS16375 or WP_001176295.1.
- 2-Oxoglutarate + erythro-4-hydroxy-L-glutamate(1-) -> 4-hydroxy-2-oxoglutarate(2-) + L-glutamate in the cytosol. L-Erythro-4-Hydroxyglutamate:2-Oxoglutarate Aminotransferase (EC 2.6.1.1), encoded by BE14_RS19550.
- 4-hydroxy-2-oxoglutarate(2-) <-> glyoxylate + Pyruvate in the cytosol. 2-dehydro-3-deoxy-phosphogluconate aldolase (EC 4.1.2.14), encoded by (BE14_RS13545 and BE14_RS13545) or BE14_RS13545.
- gamma-glutamyl-gamma-butyraldehyde + Water + Nicotinamide adenine dinucleotide phosphate <-> gamma-glutamyl-gamma aminobutyric acid + 2 proton + Nicotinamide adenine dinucleotide phosphate - reduced in the cytosol. gamma-glutamyl-gamma aminobutyric acid dehydrogenase (EC 1.2.1.-), encoded by BE14_RS16235 or (BE14_RS05940 or WP_000799956.1).
- gamma-glutamyl-gamma-butyraldehyde + Water + Nicotinamide adenine dinucleotide <-> gamma-glutamyl-gamma aminobutyric acid + 2 proton + Nicotinamide adenine dinucleotide - reduced in the cytosol. Gamma-glutamyl-gamma aminobutyric acid dehydrogenase, NAD (EC 1.2.1.-), encoded by BE14_RS16235 or (BE14_RS05940 or WP_000799956.1).
- 5-Methylthioadenosine + Water -> 5-Methylthio-D-ribose + Adenine in the cytosol. methylthioadenosine nucleosidase (EC 3.2.2.16), encoded by BE14_RS23455 and BE14_RS23455.
- Nicotinamide adenine dinucleotide phosphate + L-proline <-> 1-Pyrroline-5-carboxylate + 2 proton + Nicotinamide adenine dinucleotide phosphate - reduced in the cytosol. L-ProlineNADP+ 5-oxidoreductase (EC 1.5.1.2), encoded by WP_001301911.1 or BE14_RS22195.
- Nicotinamide adenine dinucleotide + L-proline -> 1-Pyrroline-5-carboxylate + 2 proton + Nicotinamide adenine dinucleotide - reduced in the cytosol. L-ProlineNAD+ 5-Oxidoreductase (EC 1.5.1.2, 1.5.99.8), encoded by BE14_RS22195 or WP_001301911.1.
- Flavin adenine dinucleotide oxidized + L-proline -> 1-Pyrroline-5-carboxylate + Flavin adenine dinucleotide reduced + proton in the cytosol. Proline Dehydrogenase (EC 1.5.-.-, 1.5.99.8), encoded by BE14_RS18800.
- trans-4-hydroxy-L-proline + Flavin adenine dinucleotide oxidized <-> L-1-Pyrroline-3-hydroxy-5-carboxylate + Flavin adenine dinucleotide reduced + proton in the cytosol. Proline dehydrogenase (trans-4-Hydroxy-L-proline) (EC 1.5.99.8), encoded by BE14_RS18800.
- Glutathionylspermidine + Water -> Reduced glutathione + Spermidine in the cytosol. Glutathionylspermidine amidase (EC 3.5.1.78), encoded by BE14_RS07750.
- ATP + Reduced glutathione + Spermidine -> ADP + Glutathionylspermidine + proton + hydrogenphosphate in the cytosol. Glutathionylspermidine synthetase (EC 6.3.1.8), encoded by BE14_RS07750.
- Acetyl-CoA + Spermidine -> N(1)-acetylspermidinium(2+) + Coenzyme A + proton in the cytosol. Spermidine acetyltransferase (EC 2.3.1.57), encoded by BE14_RS14865 or WP_001138581.1.
- Acetyl-CoA + Spermidine -> Coenzyme A + proton + N(8)-acetylspermidinium(2+) in the cytosol. Spermidine acetyltransferase (N8) (EC 2.3.1.57, 2.6.1.29), encoded by WP_001138581.1 or BE14_RS14865.